Aminobenzoate degradation - Vibrio cholerae O1 2012EL-2176
KEGG pathway vcq00627
Organism: Vibrio cholerae O1 2012EL-2176 (Prokaryotes > Bacteria > other Gammaproteobacteria > Vibrio)
Derived from the reference map by orthology, which does not show that the pathway is active here.
Class: Metabolism > Xenobiotics biodegradation and metabolism

Reactions
* Benzoyl phosphate => Benzoate. Benzoyl phosphate + H2O <=> Benzoate + Orthophosphate (R01421, EC 3.6.1.7). Catalysed by acylphosphatase: EN18_10040.
* Phenol => 4-Hydroxybenzoate. 4-Hydroxybenzoate <=> Phenol + CO2 (R01238, EC 4.1.1.61). Catalysed by flavin prenyltransferase: EN18_15750.
